# 2-Oxocarboxylic acid metabolism - Vibrio antiquarius
KEGG pathway vex01210
Organism: Vibrio antiquarius (Prokaryotes > Bacteria > other Gammaproteobacteria > Vibrio)
Genes are placed on KEGG's reference pathway by orthology. The organism may not use every step.
Class: Pathway map

2-Oxocarboxylic acids, also called 2-oxo acids and alpha-keto acids, are the most elementary set of metabolites that includes pyruvate (2-oxopropanoate), 2-oxobutanoate, oxaloacetate (2-oxosuccinate) and 2-oxoglutarate. This diagram illustrates the architecture of chain extension and modification reaction modules for 2-oxocarboxylic acids. The chain extension module RM001 is a tricarboxylic pathway where acetyl-CoA derived carbon is used to extend the chain length by one. The chain modification modules RM002 (including RM032) and RM033, together with a reductive amination step (RC00006 or RC00036), generate basic and branched-chain amino acids, respectively. The modification module RM030 is used in the biosynthesis of glucosinolates, a class of plant secondary metabolites, for conversion to oxime followed by addition of thio-glucose moiety. Furthermore, the chain extension from 2-oxoadipate to 2-oxosuberate is followed by coenzyme B biosynthesis in methonogenic archaea.

[Valine/isoleucine biosynthesis, pyruvate => valine / 2-oxobutanoate => isoleucine (module M00019, complete in this genome)]
Step 1: Pyruvate => (S)-2-Acetolactate. (S)-2-Acetolactate + CO2 <=> 2 Pyruvate (R00226, EC 2.2.1.6). Catalysed by acetolactate synthase I/II/III large subunit: VEA_000394, VEA_001649, VEA_002041; acetolactate synthase I/III small subunit: VEA_001648; acetolactate synthase II small subunit: VEA_002040.
Step 2: (S)-2-Acetolactate <=> 3-Hydroxy-3-methyl-2-oxobutanoic acid (R05071, EC 1.1.1.86). Catalysed by ketol-acid reductoisomerase: VEA_001983.
Step 3: 3-Hydroxy-3-methyl-2-oxobutanoic acid => (R)-2,3-Dihydroxy-3-methylbutanoate. (R)-2,3-Dihydroxy-3-methylbutanoate + NADP+ <=> 3-Hydroxy-3-methyl-2-oxobutanoic acid + NADPH + H+ (R04440, EC 1.1.1.86). Catalysed by ketol-acid reductoisomerase: VEA_001983.
* Alternative to steps 2-3: (S)-2-Acetolactate => (R)-2,3-Dihydroxy-3-methylbutanoate. (R)-2,3-Dihydroxy-3-methylbutanoate + NADP+ <=> (S)-2-Acetolactate + NADPH + H+ (R04439, EC 1.1.1.86). Catalysed by ketol-acid reductoisomerase: VEA_001983.
Step 4: (R)-2,3-Dihydroxy-3-methylbutanoate => 3-Methyl-2-oxobutanoic acid. (R)-2,3-Dihydroxy-3-methylbutanoate <=> 3-Methyl-2-oxobutanoic acid + H2O (R04441, EC 4.2.1.9). Catalysed by dihydroxy-acid dehydratase: VEA_002038.
Step 5: 3-Methyl-2-oxobutanoic acid <=> L-Valine. L-Valine + 2-Oxoglutarate <=> 3-Methyl-2-oxobutanoic acid + L-Glutamate (R01214, EC 2.6.1.42). Catalysed by branched-chain amino acid aminotransferase: VEA_002039.
Step 6: New starting compound: 2-Oxobutanoate => (S)-2-Aceto-2-hydroxybutanoate. Pyruvate + 2-Oxobutanoate <=> (S)-2-Aceto-2-hydroxybutanoate + CO2 (R08648, EC 2.2.1.6). Catalysed by acetolactate synthase I/II/III large subunit: VEA_000394, VEA_001649, VEA_002041; acetolactate synthase I/III small subunit: VEA_001648; acetolactate synthase II small subunit: VEA_002040.
Step 7: (S)-2-Aceto-2-hydroxybutanoate <=> (R)-3-Hydroxy-3-methyl-2-oxopentanoate (R05069, EC 1.1.1.86). Catalysed by ketol-acid reductoisomerase: VEA_001983.
Step 8: (R)-3-Hydroxy-3-methyl-2-oxopentanoate => (R)-2,3-Dihydroxy-3-methylpentanoate. (R)-2,3-Dihydroxy-3-methylpentanoate + NADP+ <=> (R)-3-Hydroxy-3-methyl-2-oxopentanoate + NADPH + H+ (R05068, EC 1.1.1.86). Catalysed by ketol-acid reductoisomerase: VEA_001983.
Step 9: (R)-2,3-Dihydroxy-3-methylpentanoate => (S)-3-Methyl-2-oxopentanoic acid. (R)-2,3-Dihydroxy-3-methylpentanoate <=> (S)-3-Methyl-2-oxopentanoic acid + H2O (R05070, EC 4.2.1.9). Catalysed by dihydroxy-acid dehydratase: VEA_002038.
Step 10: (S)-3-Methyl-2-oxopentanoic acid <=> L-Isoleucine. L-Isoleucine + 2-Oxoglutarate <=> (S)-3-Methyl-2-oxopentanoic acid + L-Glutamate (R02199, EC 2.6.1.42). Catalysed by branched-chain amino acid aminotransferase: VEA_002039.

[Citrate cycle, first carbon oxidation, oxaloacetate => 2-oxoglutarate (module M00010, complete in this genome)]
Step 1: Oxaloacetate + Acetyl-CoA => Citrate. Citrate + CoA <=> Acetyl-CoA + H2O + Oxaloacetate (R00351, EC 2.3.3.1, 2.3.3.5). Catalysed by citrate synthase: VEA_004117; 2-methylcitrate synthase: VEA_003389.
Step 2: Citrate => Isocitrate. Citrate <=> cis-Aconitate + H2O (R01325, EC 4.2.1.3). Catalysed by aconitate hydratase 2 / 2-methylisocitrate dehydratase: VEA_002570. Then: Isocitrate <=> cis-Aconitate + H2O (R01900, EC 4.2.1.3). Catalysed by aconitate hydratase 2 / 2-methylisocitrate dehydratase: VEA_002570. Alternatively: Citrate <=> Isocitrate (R01324, EC 4.2.1.3). Catalysed by aconitate hydratase 2 / 2-methylisocitrate dehydratase: VEA_002570.
Step 3: Isocitrate => 2-Oxoglutarate. Isocitrate + NADP+ <=> Oxalosuccinate + NADPH + H+ (R01899, EC 1.1.1.42). Catalysed by isocitrate dehydrogenase: VEA_003959. Then: Oxalosuccinate <=> 2-Oxoglutarate + CO2 (R00268, EC 1.1.1.42). Catalysed by isocitrate dehydrogenase: VEA_003959. Alternatively: Isocitrate + NADP+ <=> 2-Oxoglutarate + CO2 + NADPH + H+ (R00267, EC 1.1.1.42). Catalysed by isocitrate dehydrogenase: VEA_003959.

[Ornithine biosynthesis, glutamate => ornithine (module M00028, complete in this genome)]
Step 1: L-Glutamate => N-Acetyl-L-glutamate. Acetyl-CoA + L-Glutamate <=> CoA + N-Acetyl-L-glutamate (R00259, EC 2.3.1.1). Catalysed by argininosuccinate lyase / amino-acid N-acetyltransferase: VEA_002315; amino-acid N-acetyltransferase: VEA_002688; N-acetylglutamate synthase: VEA_003177.
Step 2: N-Acetyl-L-glutamate => N-Acetyl-L-glutamate 5-phosphate. ATP + N-Acetyl-L-glutamate <=> ADP + N-Acetyl-L-glutamate 5-phosphate (R02649, EC 2.7.2.8). Catalysed by acetylglutamate kinase: VEA_002313.
Step 3: N-Acetyl-L-glutamate 5-phosphate => N-Acetyl-L-glutamate 5-semialdehyde. N-Acetyl-L-glutamate 5-semialdehyde + Orthophosphate + NADP+ <=> N-Acetyl-L-glutamate 5-phosphate + NADPH + H+ (R03443, EC 1.2.1.38). Catalysed by N-acetyl-gamma-glutamyl-phosphate reductase: VEA_002312.
Step 4: N-Acetyl-L-glutamate 5-semialdehyde => N-Acetylornithine. N-Acetylornithine + 2-Oxoglutarate <=> N-Acetyl-L-glutamate 5-semialdehyde + L-Glutamate (R02283, EC 2.6.1.11). Catalysed by acetylornithine/N-succinyldiaminopimelate aminotransferase: VEA_002275.
Step 5: N-Acetylornithine => L-Ornithine. N-Acetylornithine + H2O <=> Acetate + L-Ornithine (R00669, EC 3.5.1.16). Catalysed by acetylornithine deacetylase: VEA_002311.

[Leucine biosynthesis, 2-oxoisovalerate => 2-oxoisocaproate (module M00432, complete in this genome)]
Step 1: 3-Methyl-2-oxobutanoic acid + Acetyl-CoA => alpha-Isopropylmalate. alpha-Isopropylmalate + CoA <=> Acetyl-CoA + 3-Methyl-2-oxobutanoic acid + H2O (R01213, EC 2.3.3.13). Catalysed by 2-isopropylmalate synthase: VEA_001656.
Step 2: alpha-Isopropylmalate => (2R,3S)-3-Isopropylmalate. alpha-Isopropylmalate <=> 2-Isopropylmaleate + H2O (R03968, EC 4.2.1.33). Catalysed by 3-isopropylmalate/(R)-2-methylmalate dehydratase large subunit: VEA_001658; 3-isopropylmalate/(R)-2-methylmalate dehydratase small subunit: VEA_001659. Then: (2R,3S)-3-Isopropylmalate <=> 2-Isopropylmaleate + H2O (R04001, EC 4.2.1.33). Catalysed by 3-isopropylmalate/(R)-2-methylmalate dehydratase large subunit: VEA_001658; 3-isopropylmalate/(R)-2-methylmalate dehydratase small subunit: VEA_001659.
Step 3: (2R,3S)-3-Isopropylmalate => 4-Methyl-2-oxopentanoate. (2R,3S)-3-Isopropylmalate + NAD+ <=> (2S)-2-Isopropyl-3-oxosuccinate + NADH + H+ (R04426, EC 1.1.1.85). Catalysed by 3-isopropylmalate dehydrogenase: VEA_001657. Then: 4-Methyl-2-oxopentanoate + CO2 <=> (2S)-2-Isopropyl-3-oxosuccinate (R01652). Non-enzymatic.

[Ectoine biosynthesis, aspartate => ectoine (module M00033, complete in this genome)]
Step 1: L-Aspartate => 4-Phospho-L-aspartate. ATP + L-Aspartate <=> ADP + 4-Phospho-L-aspartate (R00480, EC 2.7.2.4). Catalysed by aspartate kinase: VEA_002356, VEA_002522, VEA_003602.
Step 2: 4-Phospho-L-aspartate => L-Aspartate 4-semialdehyde. L-Aspartate 4-semialdehyde + Orthophosphate + NADP+ <=> 4-Phospho-L-aspartate + NADPH + H+ (R02291, EC 1.2.1.11). Catalysed by aspartate-semialdehyde dehydrogenase: VEA_002872, VEA_002928.
Step 3: L-Aspartate 4-semialdehyde => L-2,4-Diaminobutanoate. L-Glutamate + L-Aspartate 4-semialdehyde <=> 2-Oxoglutarate + L-2,4-Diaminobutanoate (R06977, EC 2.6.1.76). Catalysed by diaminobutyrate-2-oxoglutarate transaminase: VEA_003101, VEA_003604.
Step 4: L-2,4-Diaminobutanoate => N(gamma)-Acetyldiaminobutyrate. L-2,4-Diaminobutanoate + Acetyl-CoA <=> N(gamma)-Acetyldiaminobutyrate + CoA (R06978, EC 2.3.1.178). Catalysed by L-2,4-diaminobutyric acid acetyltransferase: VEA_003605.
Step 5: N(gamma)-Acetyldiaminobutyrate => Ectoine. N(gamma)-Acetyldiaminobutyrate <=> H2O + Ectoine (R06979, EC 4.2.1.108). Catalysed by L-ectoine synthase: VEA_003603.

[Isoleucine biosynthesis, pyruvate => 2-oxobutanoate (module M00535, partly present)]
Step 1: Pyruvate => (R)-2-Methylmalate. Reaction R07399. No gene is listed for this step.
Step 2: (R)-2-Methylmalate => 2-Methylmaleate. (R)-2-Methylmalate <=> 2-Methylmaleate + H2O (R03896, EC 4.2.1.35). Catalysed by 3-isopropylmalate/(R)-2-methylmalate dehydratase large subunit: VEA_001658; 3-isopropylmalate/(R)-2-methylmalate dehydratase small subunit: VEA_001659.
Step 3: 2-Methylmaleate => D-erythro-3-Methylmalate. 2-Methylmaleate + H2O <=> D-erythro-3-Methylmalate (R03898, EC 4.2.1.35). Catalysed by 3-isopropylmalate/(R)-2-methylmalate dehydratase large subunit: VEA_001658; 3-isopropylmalate/(R)-2-methylmalate dehydratase small subunit: VEA_001659.
Step 4: D-erythro-3-Methylmalate => 2-Oxobutanoate. 2-Oxobutanoate + CO2 + NADH + H+ <=> D-erythro-3-Methylmalate + NAD+ (R00994, EC 1.1.1.85). Catalysed by 3-isopropylmalate dehydrogenase: VEA_001657.

[Further reactions]
* 2-Oxoglutarate <=> L-Glutamate. L-Alanine + 2-Oxoglutarate <=> Pyruvate + L-Glutamate (R00258, EC 2.6.1.2). Catalysed by alanine-synthesizing transaminase: VEA_004034.
* Links 2-Oxoglutarate + L-Phenylalanine and L-Glutamate + Phenylpyruvate. L-Phenylalanine + 2-Oxoglutarate <=> Phenylpyruvate + L-Glutamate (R00694, EC 2.6.1.1). Catalysed by aspartate aminotransferase: VEA_000111.
* Links 2-Oxoglutarate + L-Tyrosine and L-Glutamate + 3-(4-Hydroxyphenyl)pyruvate. L-Tyrosine + 2-Oxoglutarate <=> 3-(4-Hydroxyphenyl)pyruvate + L-Glutamate (R00734, EC 2.6.1.1). Catalysed by aspartate aminotransferase: VEA_000111.
* 2-Oxoglutarate => Succinyl-CoA. 2 Reduced ferredoxin + Succinyl-CoA + CO2 + 2 H+ <=> 2 Oxidized ferredoxin + 2-Oxoglutarate + CoA (R01197, EC 1.2.7.11, 1.2.7.3). Catalysed by 2-oxoglutarate/2-oxoacid ferredoxin oxidoreductase subunit alpha: VEA_000459; 2-oxoglutarate/2-oxoacid ferredoxin oxidoreductase subunit beta: VEA_000460.
* 2-Oxoglutarate => Succinyl-CoA. 2-Oxoglutarate + CoA + NAD+ <=> Succinyl-CoA + CO2 + NADH + H+ (R08549, EC 1.2.1.105). Catalysed by 2-oxoglutarate dehydrogenase E1 component: VEA_004112; dihydrolipoyl dehydrogenase: VEA_002318, VEA_002552; 2-oxoglutarate dehydrogenase E2 component (dihydrolipoamide succinyltransferase): VEA_004111.
* 2-Oxoadipate => Glutaryl-CoA. 2-Oxoadipate + CoA + NAD+ <=> Glutaryl-CoA + CO2 + NADH + H+ (R01933, EC 1.2.1.-). Catalysed by dihydrolipoyl dehydrogenase: VEA_002318, VEA_002552; 2-oxoglutarate dehydrogenase E2 component (dihydrolipoamide succinyltransferase): VEA_004111.
* 2-Oxoadipate <=> L-2-Aminoadipate. L-2-Aminoadipate + 2-Oxoglutarate <=> 2-Oxoadipate + L-Glutamate (R01939, EC 2.6.1.39). Catalysed by 2-aminoadipate transaminase: VEA_000612.
* Pyruvate => Acetyl-CoA. Pyruvate + CoA + NAD+ <=> Acetyl-CoA + CO2 + NADH + H+ (R00209, EC 1.2.1.104). Catalysed by pyruvate dehydrogenase E1 component: VEA_002550; dihydrolipoyl dehydrogenase: VEA_002318, VEA_002552; pyruvate dehydrogenase E2 component (dihydrolipoyllysine-residue acetyltransferase): VEA_002551.
* Pyruvate => Acetyl-CoA. 2 Reduced ferredoxin + Acetyl-CoA + CO2 + 2 H+ <=> 2 Oxidized ferredoxin + Pyruvate + CoA (R01196, EC 1.2.7.11). Catalysed by 2-oxoglutarate/2-oxoacid ferredoxin oxidoreductase subunit alpha: VEA_000459; 2-oxoglutarate/2-oxoacid ferredoxin oxidoreductase subunit beta: VEA_000460.
* (S)-2-Acetolactate => (R)-Acetoin. (S)-2-Acetolactate <=> (R)-Acetoin + CO2 (R02948, EC 4.1.1.5). Catalysed by acetolactate decarboxylase: VEA_000393.
* 3-Methyl-2-oxobutanoic acid => 2-Methylpropanoyl-CoA. 3-Methyl-2-oxobutanoic acid + CoA + NAD+ <=> 2-Methylpropanoyl-CoA + CO2 + NADH + H+ (R01210, EC 1.2.1.25). Catalysed by 2-oxoisovalerate dehydrogenase E1 component subunit alpha: VEA_001585; 2-oxoisovalerate dehydrogenase E1 component subunit beta: VEA_001584; dihydrolipoyl dehydrogenase: VEA_002318, VEA_002552; 2-oxoisovalerate dehydrogenase E2 component (dihydrolipoyl transacylase): VEA_001583.
* 2-Oxobutanoate <=> (S)-2-Aminobutanoate. (S)-2-Aminobutanoate + 2-Oxoglutarate <=> 2-Oxobutanoate + L-Glutamate (R10991, EC 2.6.1.42). Catalysed by branched-chain amino acid aminotransferase: VEA_002039.
* (S)-3-Methyl-2-oxopentanoic acid => (S)-2-Methylbutanoyl-CoA. (S)-3-Methyl-2-oxopentanoic acid + CoA + NAD+ <=> (S)-2-Methylbutanoyl-CoA + CO2 + NADH + H+ (R03171, EC 1.2.1.25). Catalysed by 2-oxoisovalerate dehydrogenase E1 component subunit alpha: VEA_001585; 2-oxoisovalerate dehydrogenase E1 component subunit beta: VEA_001584; dihydrolipoyl dehydrogenase: VEA_002318, VEA_002552; 2-oxoisovalerate dehydrogenase E2 component (dihydrolipoyl transacylase): VEA_001583.
* Oxaloacetate <=> L-Aspartate. L-Aspartate + 2-Oxoglutarate <=> Oxaloacetate + L-Glutamate (R00355, EC 2.6.1.1). Catalysed by aspartate aminotransferase: VEA_000111.
* alpha-Isopropylmalate => (2R,3S)-3-Isopropylmalate. (2R,3S)-3-Isopropylmalate <=> alpha-Isopropylmalate (R10170, EC 4.2.1.33). Catalysed by 3-isopropylmalate/(R)-2-methylmalate dehydratase large subunit: VEA_001658; 3-isopropylmalate/(R)-2-methylmalate dehydratase small subunit: VEA_001659.
* (2R,3S)-3-Isopropylmalate => 4-Methyl-2-oxopentanoate. (2R,3S)-3-Isopropylmalate + NAD+ <=> 4-Methyl-2-oxopentanoate + CO2 + NADH + H+ (R10052, EC 1.1.1.85). Catalysed by 3-isopropylmalate dehydrogenase: VEA_001657.
* 4-Methyl-2-oxopentanoate <=> L-Leucine. L-Leucine + 2-Oxoglutarate <=> 4-Methyl-2-oxopentanoate + L-Glutamate (R01090, EC 2.6.1.42). Catalysed by branched-chain amino acid aminotransferase: VEA_002039.
* 4-Methyl-2-oxopentanoate => 3-Methylbutanoyl-CoA. 4-Methyl-2-oxopentanoate + CoA + NAD+ <=> 3-Methylbutanoyl-CoA + CO2 + NADH + H+ (R01651, EC 1.2.1.25). Catalysed by 2-oxoisovalerate dehydrogenase E1 component subunit alpha: VEA_001585; 2-oxoisovalerate dehydrogenase E1 component subunit beta: VEA_001584; dihydrolipoyl dehydrogenase: VEA_002318, VEA_002552; 2-oxoisovalerate dehydrogenase E2 component (dihydrolipoyl transacylase): VEA_001583.
* L-Alanine <=> Pyruvate. L-Alanine + Glyoxylate <=> Pyruvate + Glycine (R00369, EC 2.6.1.44, 2.6.1.-). Catalysed by alanine-glyoxylate transaminase / serine-glyoxylate transaminase / serine-pyruvate transaminase: VEA_002358; 2-aminoadipate transaminase: VEA_000612.
* 2-(2'-Methylthio)ethylmalic acid <=> 3-(2'-Methylthio)ethylmalic acid (R08620, EC 4.2.1.170). Catalysed by 3-isopropylmalate/(R)-2-methylmalate dehydratase large subunit: VEA_001658.
* Links 2-Oxo-5-methylthiopentanoic acid and Homomethionine. 2-Oxo-5-methylthiopentanoic acid + L-Amino acid <=> Homomethionine + 2-Oxo acid (R08622, EC 2.6.1.-). Catalysed by branched-chain amino acid aminotransferase: VEA_002039.
* 2-(3'-Methylthio)propylmalic acid <=> 3-(3'-Methylthio)propylmalic acid (R08624, EC 4.2.1.170). Catalysed by 3-isopropylmalate/(R)-2-methylmalate dehydratase large subunit: VEA_001658.
* Links 2-Oxo-6-methylthiohexanoic acid and Dihomomethionine. 2-Oxo-6-methylthiohexanoic acid + L-Amino acid <=> Dihomomethionine + 2-Oxo acid (R08626, EC 2.6.1.-). Catalysed by branched-chain amino acid aminotransferase: VEA_002039.
* 2-(4'-Methylthio)butylmalic acid <=> 3-(4'-Methylthio)butylmalic acid (R08628, EC 4.2.1.170). Catalysed by 3-isopropylmalate/(R)-2-methylmalate dehydratase large subunit: VEA_001658.
* 2-(5'-Methylthio)pentylmalic acid <=> 3-(5'-Methylthio)pentylmalic acid (R08634, EC 4.2.1.170). Catalysed by 3-isopropylmalate/(R)-2-methylmalate dehydratase large subunit: VEA_001658.
* 2-(6'-Methylthio)hexylmalic acid <=> 3-(6'-Methylthio)hexylmalic acid (R08641, EC 4.2.1.170). Catalysed by 3-isopropylmalate/(R)-2-methylmalate dehydratase large subunit: VEA_001658.
* 2-(7'-Methylthio)heptylmalic acid <=> 3-(7'-Methylthio)heptylmalic acid (R08645, EC 4.2.1.170). Catalysed by 3-isopropylmalate/(R)-2-methylmalate dehydratase large subunit: VEA_001658.

[Modules complete in this genome]
* Valine/isoleucine biosynthesis, pyruvate => valine / 2-oxobutanoate => isoleucine (M00019)
* Ornithine biosynthesis, glutamate => ornithine (M00028)
* Ectoine biosynthesis, aspartate => ectoine (M00033)
* Citrate cycle, first carbon oxidation, oxaloacetate => 2-oxoglutarate (M00010)
* Citrate cycle, second carbon oxidation, 2-oxoglutarate => oxaloacetate (M00011)
* Leucine biosynthesis, 2-oxoisovalerate => 2-oxoisocaproate (M00432)
* Pyruvate oxidation, pyruvate => acetyl-CoA (M00307)

[Related pathways]
* Citrate cycle (TCA cycle); Arginine biosynthesis; Alanine, aspartate and glutamate metabolism; Glycine, serine and threonine metabolism; Cysteine and methionine metabolism; Valine, leucine and isoleucine biosynthesis; Lysine biosynthesis; Lysine degradation; Pyruvate metabolism; Propanoate metabolism; Methane metabolism
